EMBL GEMs Lactobacillus brevis ATCC 367: Oxidative Phosphorylation
Organism: Lactobacillus brevis ATCC 367
6 reactions and 6 genes.
The model file names no subsystems; reactions are grouped by the subsystem or pathway that their identifiers have in BiGG, VMH, KEGG or MetaCyc, so a group may be only a fragment of its pathway.

- ATP [cytosol] + H2O [cytosol] + Calcium [extracellular space] → ADP [cytosol] + Calcium [cytosol] + H+ [cytosol] + Phosphate [cytosol]. Calcium transport via ABC system (EC 3.6.3.8), encoded by DQN51_RS05280 [WP_011667672_1].
- 4 H+ [cytosol] + 0.5 O2 [cytosol] + Ubiquinol-8 [cytosol] → H2O [cytosol] + Ubiquinone-8 [cytosol] + 4 H+ [periplasm]. Cytochrome oxidase bo3 (ubiquinol-8: 4 protons) (periplasm), no gene assigned.
- H+ + Nicotinamide adenine dinucleotide phosphate - reduced + Ubiquinone-8 → Nicotinamide adenine dinucleotide phosphate + Ubiquinol-8 in the cytosol. NADPH Quinone Reductase (Ubiquinone-8), encoded by WP_011668593.1.
- H2O + Pyruvate + Ubiquinone-8 → Acetate + CO2 + Ubiquinol-8 in the cytosol. Pyruvate oxidase, encoded by WP_011667107.1.
- H+ + Nicotinamide adenine dinucleotide phosphate - reduced + Ubiquinone → Nicotinamide adenine dinucleotide phosphate + Ubiquinol in the cytosol. QRr, encoded by WP_011668593.1.
- H+ + Nicotinamide adenine dinucleotide phosphate - reduced + Oxidized thioredoxin → Nicotinamide adenine dinucleotide phosphate + Reduced thioredoxin in the cytosol. Thioredoxin reductase (NADPH) (EC 1.8.1.9), encoded by trxA [WP_011667128_1] or trxB [WP_011667422_1] or WP_011668429.1.

Genes: DQN51_RS05280, WP_011668593.1, WP_011667107.1, trxA, trxB, WP_011668429.1